bin78.mdl (vicru93/Community-scale-metabolic-modelling-in-AD): Pyrimidine metabolism
Organism: an organism or community that the file does not name
48 reactions and 54 genes.
The model file names no subsystems; reactions are grouped by the subsystem or pathway that their identifiers have in BiGG, VMH, KEGG or MetaCyc, so a group may be only a fragment of its pathway.

1. ATP:CMP phosphotransferase (rxn00364_c0), EC 2.7.4.14, 2.7.4.25
   ATP + CMP + H+ ⇌ ADP + CDP  (cytosol)
   Genes: bin78.fa_assembly.RAST.CDS.472 and bin78.fa_assembly.RAST.CDS.472_mRNA
   Rhea 11603, 11601; KEGG R00512; MetaNetX MNXR97047

2. ATP:dCMP phosphotransferase (rxn01219_c0), EC 2.7.4.14, 2.7.4.25
   ATP + H+ + dCMP ⇌ ADP + dCDP  (cytosol)
   Genes: bin78.fa_assembly.RAST.CDS.472 and bin78.fa_assembly.RAST.CDS.472_mRNA
   Rhea 25095, 25097; KEGG R01665; MetaNetX MNXR97053

3. dCTP:cytidine 5'-phosphotransferase (rxn01705_c0), EC 2.7.1.48
   dCTP + Cytidine ⇌ CMP + H+ + dCDP  (cytosol)
   Genes: bin78.fa_assembly.RAST.CDS.1659 and bin78.fa_assembly.RAST.CDS.1659_mRNA
   KEGG R02371; MetaNetX MNXR97200

4. dCTP:uridine 5'-phosphotransferase (rxn01674_c0), EC 2.7.1.48
   Uridine + dCTP ⇌ H+ + UMP + dCDP  (cytosol)
   Genes: bin78.fa_assembly.RAST.CDS.1659 and bin78.fa_assembly.RAST.CDS.1659_mRNA
   KEGG R02327; MetaNetX MNXR97206

5. dATP:uridine 5'-phosphotransferase (rxn01129_c0), EC 2.7.1.48
   dATP + Uridine ⇌ H+ + UMP + dADP  (cytosol)
   Genes: bin78.fa_assembly.RAST.CDS.1659 and bin78.fa_assembly.RAST.CDS.1659_mRNA
   KEGG R01549; MetaNetX MNXR97177

6. Uridine 5'-monophosphate phosphohydrolase (rxn00708_c0), EC 3.1.3.5
   H2O + UMP → Phosphate + Uridine  (cytosol)
   Genes: (bin78.fa_assembly.RAST.CDS.1469_mRNA and bin78.fa_assembly.RAST.CDS.1469) or (bin78.fa_assembly.RAST.CDS.1688_mRNA and bin78.fa_assembly.RAST.CDS.1688)
   Rhea 29362; KEGG R00963; MetaNetX MNXR102032

7. dTTP:uridine 5'-phosphotransferase (rxn01516_c0), EC 2.7.1.48
   Uridine + TTP → H+ + UMP + dTDP  (cytosol)
   Genes: bin78.fa_assembly.RAST.CDS.1659 and bin78.fa_assembly.RAST.CDS.1659_mRNA
   KEGG R02097; MetaNetX MNXR141920, MNXR97811

8. dGTP:uridine 5'-phosphotransferase (rxn01370_c0), EC 2.7.1.48
   dGTP + Uridine ⇌ H+ + UMP + dGDP  (cytosol)
   Genes: bin78.fa_assembly.RAST.CDS.1659 and bin78.fa_assembly.RAST.CDS.1659_mRNA
   KEGG R01880; MetaNetX MNXR97351

9. ATP:UMP phosphotransferase (rxn00119_c0), EC 2.7.4.14, 2.7.4.4, 2.7.4.22
   ATP + H+ + UMP ⇌ ADP + UDP  (cytosol)
   Genes: bin78.fa_assembly.RAST.CDS.1459
   Rhea 24403, 24401; KEGG R00158; MetaNetX MNXR105118

10. dUTP:uridine 5'-phosphotransferase (rxn01679_c0), EC 2.7.1.48
   Uridine + dUTP ⇌ H+ + UMP + dUDP  (cytosol)
   Genes: bin78.fa_assembly.RAST.CDS.1659 and bin78.fa_assembly.RAST.CDS.1659_mRNA
   KEGG R02332; MetaNetX MNXR97823

11. dUTP:cytidine 5'-phosphotransferase (rxn01706_c0), EC 2.7.1.48
   dUTP + Cytidine ⇌ CMP + H+ + dUDP  (cytosol)
   Genes: bin78.fa_assembly.RAST.CDS.1659 and bin78.fa_assembly.RAST.CDS.1659_mRNA
   KEGG R02372; MetaNetX MNXR97821

12. ATP:dUMP phosphotransferase (rxn01517_c0), EC 2.7.4.4, 2.7.4.9
   ATP + H+ + dUMP ⇌ ADP + dUDP  (cytosol)
   Genes: bin78.fa_assembly.RAST.CDS.1713_mRNA and bin78.fa_assembly.RAST.CDS.1713
   Rhea 30656, 30658; KEGG R02098; MetaNetX MNXR105160

13. dGTP:cytidine 5'-phosphotransferase (rxn01510_c0), EC 2.7.1.48
   dGTP + Cytidine ⇌ CMP + H+ + dGDP  (cytosol)
   Genes: bin78.fa_assembly.RAST.CDS.1659 and bin78.fa_assembly.RAST.CDS.1659_mRNA
   KEGG R02091; MetaNetX MNXR97326

14. ATP:dTMP phosphotransferase (rxn01513_c0), EC 2.7.4.12, 2.7.4.9, 2.7.4.13
   ATP + H+ + dTMP ⇌ ADP + dTDP  (cytosol)
   Genes: bin78.fa_assembly.RAST.CDS.1713_mRNA and bin78.fa_assembly.RAST.CDS.1713
   Rhea 13520, 13518; KEGG R02094; MetaNetX MNXR97804

15. ATP:dTDP phosphotransferase (rxn01512_c0), EC 2.7.4.6
   ATP + dTDP → ADP + TTP  (cytosol)
   Rhea 27685, 27683; KEGG R02093; MetaNetX MNXR141917, MNXR101937

16. dTTP:cytidine 5'-phosphotransferase (rxn01515_c0), EC 2.7.1.48
   TTP + Cytidine → CMP + H+ + dTDP  (cytosol)
   Genes: bin78.fa_assembly.RAST.CDS.1659 and bin78.fa_assembly.RAST.CDS.1659_mRNA
   KEGG R02096; MetaNetX MNXR97808, MNXR141919

17. UTP:uridine 5'-phosphotransferase (rxn00712_c0), EC 2.7.1.48
   UTP + Uridine → UDP + H+ + UMP  (cytosol)
   Genes: bin78.fa_assembly.RAST.CDS.1659 and bin78.fa_assembly.RAST.CDS.1659_mRNA
   KEGG R00967; MetaNetX MNXR105177

18. Uridine:phosphate alpha-D-ribosyltransferase (rxn01366_c0), EC 2.4.2.2, 2.4.2.3
   Phosphate + Uridine ⇌ Uracil + Ribose 1-phosphate  (cytosol)
   Genes: bin78.fa_assembly.RAST.CDS.1211_mRNA and bin78.fa_assembly.RAST.CDS.1211
   Rhea 24391; KEGG R01876; MetaNetX MNXR103377

19. UMP:diphosphate phospho-alpha-D-ribosyltransferase (rxn00711_c0), EC 2.4.2.9
   Uracil + PRPP → PPi + H+ + UMP  (cytosol)
   Genes: bin78.fa_assembly.RAST.CDS.501_mRNA and bin78.fa_assembly.RAST.CDS.501 and bin78.fa_assembly.RAST.CDS.96 and bin78.fa_assembly.RAST.CDS.96_mRNA
   Rhea 13020; KEGG R00966; MetaNetX MNXR105142

20. deoxyuridine:orthophosphate 2-deoxy-D-ribosyltransferase (rxn01799_c0), EC 2.4.2.1, 2.4.2.4, 2.4.2.3, 2.4.2.23
   Phosphate + Deoxyuridine ⇌ Uracil + deoxyribose-1-phosphate  (cytosol)
   Genes: (bin78.fa_assembly.RAST.CDS.1210 and bin78.fa_assembly.RAST.CDS.1210_mRNA) or (bin78.fa_assembly.RAST.CDS.1211_mRNA and bin78.fa_assembly.RAST.CDS.1211)
   Rhea 22827; KEGG R02484; MetaNetX MNXR97818, MNXR138258

21. thymidine:phosphate deoxy-alpha-D-ribosyltransferase (rxn01146_c0), EC 2.4.2.2, 2.4.2.4
   Phosphate + Thymidine ⇌ Thymine + deoxyribose-1-phosphate  (cytosol)
   Genes: bin78.fa_assembly.RAST.CDS.1211_mRNA and bin78.fa_assembly.RAST.CDS.1211
   Rhea 16040; KEGG R01570; MetaNetX MNXR138868, MNXR104887

22. Cytidine:orthophosphate alpha-D-ribosyltransferase (rxn01648_c0), EC 2.4.2.2
   Phosphate + Cytidine ⇌ Cytosine + Ribose 1-phosphate  (cytosol)
   Genes: bin78.fa_assembly.RAST.CDS.1211_mRNA and bin78.fa_assembly.RAST.CDS.1211
   KEGG R02296; MetaNetX MNXR103376

23. dATP:cytidine 5'-phosphotransferase (rxn01128_c0), EC 2.7.1.48
   dATP + Cytidine ⇌ CMP + H+ + dADP  (cytosol)
   Genes: bin78.fa_assembly.RAST.CDS.1659 and bin78.fa_assembly.RAST.CDS.1659_mRNA
   KEGG R01548; MetaNetX MNXR97172

24. 2'-Deoxycytidine 5'-monophosphate phosphohydrolase (rxn01218_c0), EC 3.1.3.5, 3.1.3.-
   H2O + dCMP → Phosphate + Deoxycytidine  (cytosol)
   Genes: (bin78.fa_assembly.RAST.CDS.1469_mRNA and bin78.fa_assembly.RAST.CDS.1469) or (bin78.fa_assembly.RAST.CDS.1688_mRNA and bin78.fa_assembly.RAST.CDS.1688)
   Rhea 29364, 29366; KEGG R01664; MetaNetX MNXR102033

25. Deoxycytidine aminohydrolase (rxn01800_c0), EC 3.5.4.5, 3.5.4.14
   H2O + H+ + Deoxycytidine → NH3 + Deoxyuridine  (cytosol)
   Genes: bin78.fa_assembly.RAST.CDS.363 and bin78.fa_assembly.RAST.CDS.363_mRNA
   Rhea 13436, 13434; KEGG R02485; MetaNetX MNXR97207

26. dCMP aminohydrolase (rxn01217_c0), EC 3.5.4.12
   H2O + H+ + dCMP → NH3 + dUMP  (cytosol)
   Genes: bin78.fa_assembly.RAST.CDS.1104_mRNA and bin78.fa_assembly.RAST.CDS.154 and bin78.fa_assembly.RAST.CDS.154_mRNA and bin78.fa_assembly.RAST.CDS.1104
   Rhea 22925, 22927; KEGG R01663; MetaNetX MNXR97185

27. 2'-Deoxyuridine 5'-monophosphate phosphohydrolase (rxn01521_c0), EC 3.1.3.5
   H2O + dUMP → Phosphate + Deoxyuridine  (cytosol)
   Genes: (bin78.fa_assembly.RAST.CDS.1469_mRNA and bin78.fa_assembly.RAST.CDS.1469) or (bin78.fa_assembly.RAST.CDS.1688_mRNA and bin78.fa_assembly.RAST.CDS.1688)
   Rhea 29358; KEGG R02102; MetaNetX MNXR102028

28. RXN-8850 (rxn37797_c0), EC 2.1.1.148
   NADPH + H+ + 5-10-Methylenetetrahydrofolate + dUMP ⇌ NADP + Tetrahydrofolate + dTMP  (cytosol)
   Genes: bin78.fa_assembly.RAST.CDS.335_mRNA and bin78.fa_assembly.RAST.CDS.335
   KEGG R06613

29. Thymidylate 5'-phosphohydrolase (rxn01145_c0), EC 3.1.3.5, 3.1.3.35
   H2O + dTMP → Phosphate + Thymidine  (cytosol)
   Genes: (bin78.fa_assembly.RAST.CDS.1469_mRNA and bin78.fa_assembly.RAST.CDS.1469) or (bin78.fa_assembly.RAST.CDS.1688_mRNA and bin78.fa_assembly.RAST.CDS.1688)
   Rhea 11083; KEGG R01569; MetaNetX MNXR102035

30. (S)-Dihydroorotate amidohydrolase (rxn01465_c0), EC 3.5.2.3
   H2O + S-Dihydroorotate ⇌ H+ + N-Carbamoyl-L-aspartate  (cytosol)
   Genes: bin78.fa_assembly.RAST.CDS.503_mRNA and bin78.fa_assembly.RAST.CDS.503
   Rhea 24299; KEGG R01993; MetaNetX MNXR97428

31. Cytidine-5'-monophosphate phosphohydrolase (rxn00363_c0), EC 3.1.3.5, 3.1.3.91
   H2O + CMP → Phosphate + Cytidine  (cytosol)
   Genes: (bin78.fa_assembly.RAST.CDS.1469_mRNA and bin78.fa_assembly.RAST.CDS.1469) or (bin78.fa_assembly.RAST.CDS.1688_mRNA and bin78.fa_assembly.RAST.CDS.1688)
   Rhea 29368, 29370; KEGG R00511; MetaNetX MNXR102034

32. Cytidine aminohydrolase (rxn01368_c0), EC 3.5.4.5
   H2O + H+ + Cytidine → NH3 + Uridine  (cytosol)
   Genes: bin78.fa_assembly.RAST.CDS.363 and bin78.fa_assembly.RAST.CDS.363_mRNA
   Rhea 16072, 16070; KEGG R01878; MetaNetX MNXR97039

33. hydrogen-carbonate:L-glutamine amido-ligase (ADP-forming, carbamate-phosphorylating) (rxn00414_c0), EC 6.3.5.5
   H2O + 2 ATP + L-Glutamine + H2CO3 → 2 ADP + Phosphate + L-Glutamate + 2 H+ + Carbamoylphosphate  (cytosol)
   Genes: bin78.fa_assembly.RAST.CDS.674_mRNA and bin78.fa_assembly.RAST.CDS.675 and bin78.fa_assembly.RAST.CDS.675_mRNA and bin78.fa_assembly.RAST.CDS.674
   Rhea 18634, 18636; KEGG R00575; MetaNetX MNXR96485

34. Carbamoyl-phosphate:L-aspartate carbamoyltransferase (rxn01018_c0), EC 2.1.3.2
   L-Aspartate + Carbamoylphosphate → Phosphate + H+ + N-Carbamoyl-L-aspartate  (cytosol)
   Genes: bin78.fa_assembly.RAST.CDS.502 and bin78.fa_assembly.RAST.CDS.502_mRNA
   Rhea 20016; KEGG R01397; MetaNetX MNXR96080

35. (S)-dihydroorotate:NAD+ oxidoreductase (rxn01361_c0), EC 1.3.1.14, 1.3.3.2
   NAD + S-Dihydroorotate ⇌ NADH + H+ + Orotate  (cytosol)
   Genes: (bin78.fa_assembly.RAST.CDS.1022_mRNA and bin78.fa_assembly.RAST.CDS.1022) or (bin78.fa_assembly.RAST.CDS.1021_mRNA and bin78.fa_assembly.RAST.CDS.1021)
   Rhea 13516; KEGG R01869; MetaNetX MNXR97424

36. Orotidine-5'-phosphate:diphosphate phospho-alpha-D-ribosyl-transferase (rxn01362_c0), EC 2.4.2.10
   PRPP + Orotate → PPi + H+ + Orotidylic acid  (cytosol)
   Genes: bin78.fa_assembly.RAST.CDS.505_mRNA and bin78.fa_assembly.RAST.CDS.505
   Rhea 10383; KEGG R01870; MetaNetX MNXR102231

37. orotidine-5'-phosphate carboxy-lyase (UMP-forming) (rxn00710_c0), EC 4.1.1.23
   H+ + Orotidylic acid → CO2 + UMP  (cytosol)
   Genes: bin78.fa_assembly.RAST.CDS.504 and bin78.fa_assembly.RAST.CDS.504_mRNA
   Rhea 11597, 11599; KEGG R00965; MetaNetX MNXR102190

38. 5,6-Dihydrouracil amidohydrolase (rxn01626_c0), EC 3.5.2.2
   H2O + Hydrouracil → H+ + 3-Ureidopropanoate  (cytosol)
   Genes: bin78.fa_assembly.RAST.CDS.449
   Rhea 16124; KEGG R02269; MetaNetX MNXR97432

39. 5,6-Dihydrothymine amidohydrolase (rxn02190_c0), EC 3.5.2.2
   H2O + Dihydrothymine → H+ + 3-Ureidoisobutyrate  (cytosol)
   Genes: bin78.fa_assembly.RAST.CDS.449
   Rhea 37336; KEGG R03055; MetaNetX MNXR107917, MNXR97433

40. ATP:UDP phosphotransferase (rxn00117_c0), EC 2.7.4.6
   ATP + UDP → ADP + UTP  (cytosol)
   Rhea 25101, 25099; KEGG R00156; MetaNetX MNXR101935

41. Uridine triphosphate pyrophosphohydrolase (rxn00463_c0), EC 3.6.1.19, 3.6.1.8
   H2O + UTP → PPi + 2 H+ + UMP  (cytosol)
   Genes: bin78.fa_assembly.RAST.CDS.358_mRNA and bin78.fa_assembly.RAST.CDS.358
   Rhea 29396, 29398; KEGG R00662; MetaNetX MNXR102055

42. UTP:L-glutamine amido-ligase (ADP-forming) (rxn00412_c0), EC 6.3.4.2
   H2O + ATP + L-Glutamine + UTP → ADP + Phosphate + L-Glutamate + CTP + 2 H+  (cytosol)
   Genes: bin78.fa_assembly.RAST.CDS.710 and bin78.fa_assembly.RAST.CDS.710_mRNA
   Rhea 26429, 26427; KEGG R00573; MetaNetX MNXR96945

43. 2'-Deoxyuridine 5'-triphosphate:oxydized-thioredoxin 2'-oxidoreductase (rxn05235_c0), EC 1.17.4.2
   CTP + trdrd → H2O + dCTP + trdox  (cytosol)
   Genes: bin78.fa_assembly.RAST.CDS.819_mRNA and bin78.fa_assembly.RAST.CDS.819
   KEGG R02022; MetaNetX MNXR104076

44. NADPH:oxidized-thioredoxin oxidoreductase (rxn05289_c0), EC 1.6.4.5, 1.8.1.9
   NADPH + H+ + trdox ⇌ NADP + trdrd  (cytosol)
   Genes: bin78.fa_assembly.RAST.CDS.339 and bin78.fa_assembly.RAST.CDS.339_mRNA
   Rhea 20348; KEGG R02016; MetaNetX MNXR104766

45. 2'-Deoxyuridine 5'-triphosphate:oxydized-thioredoxin 2'-oxidoreductase (rxn05236_c0), EC 1.17.4.2
   UTP + trdrd → H2O + dUTP + trdox  (cytosol)
   Genes: bin78.fa_assembly.RAST.CDS.819_mRNA and bin78.fa_assembly.RAST.CDS.819
   KEGG R02023; MetaNetX MNXR104079

46. dUTP nucleotidohydrolase (rxn01519_c0), EC 3.6.1.23, 3.6.1.19
   H2O + dUTP → PPi + 2 H+ + dUMP  (cytosol)
   Genes: bin78.fa_assembly.RAST.CDS.1438_mRNA and bin78.fa_assembly.RAST.CDS.1438
   Rhea 10251, 10249; KEGG R02100; MetaNetX MNXR97822

47. CTP diphosphohydrolase (diphosphate-forming) (rxn00367_c0), EC 3.6.1.65, 3.6.1.-, 3.6.1.8
   H2O + CTP → PPi + CMP + 2 H+  (cytosol)
   Genes: bin78.fa_assembly.RAST.CDS.358_mRNA and bin78.fa_assembly.RAST.CDS.358
   Rhea 27765, 27763; KEGG R00515; MetaNetX MNXR102053

48. UTP:ammonia ligase(ADP-forming) (rxn00410_c0), EC 6.3.4.2
   ATP + NH3 + UTP → ADP + Phosphate + CTP + 2 H+  (cytosol)
   Genes: bin78.fa_assembly.RAST.CDS.710 and bin78.fa_assembly.RAST.CDS.710_mRNA
   Rhea 16600, 16598; KEGG R00571; MetaNetX MNXR96944

Genes: bin78.fa_assembly.RAST.CDS.472, bin78.fa_assembly.RAST.CDS.472_mRNA, bin78.fa_assembly.RAST.CDS.1659, bin78.fa_assembly.RAST.CDS.1659_mRNA, bin78.fa_assembly.RAST.CDS.1469_mRNA, bin78.fa_assembly.RAST.CDS.1469, bin78.fa_assembly.RAST.CDS.1688_mRNA, bin78.fa_assembly.RAST.CDS.1688, bin78.fa_assembly.RAST.CDS.819_mRNA, bin78.fa_assembly.RAST.CDS.819, bin78.fa_assembly.RAST.CDS.504, bin78.fa_assembly.RAST.CDS.504_mRNA, bin78.fa_assembly.RAST.CDS.1104_mRNA, bin78.fa_assembly.RAST.CDS.154, bin78.fa_assembly.RAST.CDS.154_mRNA, bin78.fa_assembly.RAST.CDS.1104, bin78.fa_assembly.RAST.CDS.505_mRNA, bin78.fa_assembly.RAST.CDS.505, bin78.fa_assembly.RAST.CDS.503_mRNA, bin78.fa_assembly.RAST.CDS.503, bin78.fa_assembly.RAST.CDS.358_mRNA, bin78.fa_assembly.RAST.CDS.358, bin78.fa_assembly.RAST.CDS.1211_mRNA, bin78.fa_assembly.RAST.CDS.1211, bin78.fa_assembly.RAST.CDS.501_mRNA, bin78.fa_assembly.RAST.CDS.501, bin78.fa_assembly.RAST.CDS.96, bin78.fa_assembly.RAST.CDS.96_mRNA, bin78.fa_assembly.RAST.CDS.710, bin78.fa_assembly.RAST.CDS.710_mRNA, bin78.fa_assembly.RAST.CDS.502, bin78.fa_assembly.RAST.CDS.502_mRNA, bin78.fa_assembly.RAST.CDS.674_mRNA, bin78.fa_assembly.RAST.CDS.675, bin78.fa_assembly.RAST.CDS.675_mRNA, bin78.fa_assembly.RAST.CDS.674, bin78.fa_assembly.RAST.CDS.1022_mRNA, bin78.fa_assembly.RAST.CDS.1022, bin78.fa_assembly.RAST.CDS.1021_mRNA, bin78.fa_assembly.RAST.CDS.1021, bin78.fa_assembly.RAST.CDS.1713_mRNA, bin78.fa_assembly.RAST.CDS.1713, bin78.fa_assembly.RAST.CDS.363, bin78.fa_assembly.RAST.CDS.363_mRNA, bin78.fa_assembly.RAST.CDS.449, bin78.fa_assembly.RAST.CDS.1459, bin78.fa_assembly.RAST.CDS.1210, bin78.fa_assembly.RAST.CDS.1210_mRNA, bin78.fa_assembly.RAST.CDS.1438_mRNA, bin78.fa_assembly.RAST.CDS.1438, bin78.fa_assembly.RAST.CDS.339, bin78.fa_assembly.RAST.CDS.339_mRNA, bin78.fa_assembly.RAST.CDS.335_mRNA, bin78.fa_assembly.RAST.CDS.335